Glycolysis / Gluconeogenesis in an organism or community that the file does not name
Subsystem of lane821s003040_bin.1.o (franciscozorrilla/soil_auxo), a genome-scale metabolic model of an organism or community that the file does not name. It holds 14 reactions and 22 genes.
The model file names no subsystems; reactions are grouped by the subsystem or pathway that their identifiers have in BiGG, VMH, KEGG or MetaCyc, so a group may be only a fragment of its pathway.

1. Enolase (ENO), EC 4.2.1.11
   D-Glycerate 2-phosphate <=> H2O + Phosphoenolpyruvate  (cytosol)
   Genes: k141_140_flag_0_multi_1157_8536_len_189759_10
   Rhea 10164, 10165; KEGG R00658; MetaNetX MNXR97932

2. Pyruvate kinase (PYK), EC 2.7.1.40
   ADP + H+ + Phosphoenolpyruvate => ATP + Pyruvate  (cytosol)
   Genes: k141_138_flag_0_multi_837_8585_len_142147_57
   Rhea 18157, 18158; KEGG R00200; MetaNetX MNXR103371

3. Pyruvate dehydrogenase (PDH), EC 1.2.1.51, 1.2.4.1, 1.8.1.4, 2.3.1.12
   CoA + NAD+ + Pyruvate => Acetyl-CoA + CO2 + NADH  (cytosol)
   Genes: k141_114_flag_0_multi_889_9372_len_339651_46 and k141_114_flag_0_multi_889_9372_len_339651_47 and k141_114_flag_0_multi_889_9372_len_339651_48 and k141_114_flag_0_multi_889_9372_len_339651_49
   Rhea 28042, 28043; KEGG R00209; MetaNetX MNXR102425

4. Glycine-cleavage complex (GCCc), EC 1.8.1.4
   Dihydrolipolprotein H2S2X + NAD+ => H+ + Lipoylprotein S2X + NADH  (cytosol)
   Genes: k141_129_flag_0_multi_501_9712_len_418100_355
   KEGG R03815; MetaNetX MNXR100069

5. Hexokinase (D-glucose:ATP) (HEX1), EC 2.7.1.1, 2.7.1.2
   ATP + D-Glucose => ADP + D-Glucose 6-phosphate + H+  (cytosol)
   Genes: k141_118_flag_0_multi_1301_7908_len_149416_118 or k141_129_flag_0_multi_501_9712_len_418100_299 or k141_129_flag_0_multi_501_9712_len_418100_372
   Rhea 17825, 17826; KEGG R00299; MetaNetX MNXR100612

6. Glucose-6-phosphate isomerase (PGI), EC 5.3.1.9
   D-Glucose 6-phosphate <=> D-Fructose 6-phosphate  (cytosol)
   Genes: k141_93_flag_0_multi_827_7126_len_178939_123
   MetaNetX MNXR102535

7. Phosphofructokinase (PFK), EC 2.7.1.11
   ATP + D-Fructose 6-phosphate => ADP + D-Fructose 1,6-bisphosphate + H+  (cytosol)
   Genes: k141_138_flag_0_multi_837_8585_len_142147_58 or k141_141_flag_0_multi_623_9636_len_411142_205
   Rhea 16109, 16110; MetaNetX MNXR102507

8. Fructose-bisphosphate aldolase (FBA), EC 4.1.2.13
   D-Fructose 1,6-bisphosphate <=> Dihydroxyacetone phosphate + Glyceraldehyde 3-phosphate  (cytosol)
   Genes: k141_141_flag_0_multi_623_9636_len_411142_184 or k141_77_flag_0_multi_884_8666_len_159126_81
   Rhea 14729, 14730; KEGG R01068; MetaNetX MNXR99459

9. Triose-phosphate isomerase (TPI), EC 5.3.1.1
   Dihydroxyacetone phosphate <=> Glyceraldehyde 3-phosphate  (cytosol)
   Genes: k141_140_flag_0_multi_1157_8536_len_189759_12
   Rhea 18585, 18586; KEGG R01015; MetaNetX MNXR104918

10. Glyceraldehyde-3-phosphate dehydrogenase (GAPD), EC 1.2.1.12, 1.2.1.59
   Glyceraldehyde 3-phosphate + NAD+ + Phosphate <=> 3-Phospho-D-glyceroyl phosphate + H+ + NADH  (cytosol)
   Genes: k141_140_flag_0_multi_1157_8536_len_189759_14
   Rhea 10300, 10301; KEGG R01061; MetaNetX MNXR100040

11. Glyceraldehyde-3-phosphate dehydrogenase (NAD(P)+) (phosphorylating) (GAPDi_nadp), EC 1.2.1.13, 1.2.1.59
   3-Phospho-D-glyceroyl phosphate + H+ + NADPH => Glyceraldehyde 3-phosphate + NADP+ + Phosphate  (cytosol)
   Genes: k141_138_flag_0_multi_837_8585_len_142147_35
   Rhea 10296, 10297; KEGG R01063; MetaNetX MNXR100041

12. Phosphoglycerate kinase (PGK), EC 2.7.2.3
   3-Phospho-D-glycerate + ATP <=> 3-Phospho-D-glyceroyl phosphate + ADP  (cytosol)
   Genes: k141_140_flag_0_multi_1157_8536_len_189759_13
   Rhea 14801, 14802; KEGG R01512; MetaNetX MNXR102538

13. Fructose-bisphosphatase (FBP), EC 3.1.3.11
   D-Fructose 1,6-bisphosphate + H2O => D-Fructose 6-phosphate + Phosphate  (cytosol)
   Genes: k141_77_flag_0_multi_884_8666_len_159126_79
   Rhea 11064, 11065; MetaNetX MNXR99465

14. Phosphoglycerate mutase (PGM), EC 5.4.2.1, 5.4.2.11, 5.4.2.12
   D-Glycerate 2-phosphate <=> 3-Phospho-D-glycerate  (cytosol)
   Genes: k141_140_flag_0_multi_1157_8536_len_189759_11 or k141_32_flag_1_multi_1223_0575_len_31285_23
   Rhea 15901, 15902; KEGG R01518; MetaNetX MNXR102547